One subsystem of Model Exported from COBRA Toolbox (emilpaulitz/PCM), a genome-scale metabolic model of an organism or community that the file does not name: 4 reactions and 4 genes.

1. R5P diphosphokinase, EC 2.7.6.1
   Adenosine 5-triphosphate + D-Ribose 5-phosphate + 0.0332708 prot_G00115 => Adenosine 5-monophosphate + H+, proton + 5-Phosphoribosyl 1-pyrophosphate  (chloroplast)
   Genes: ATTsu_0_1G19590
   Rhea 15609, 15610; KEGG R01049; MetaNetX MNXR189826

2. R5P diphosphokinase, EC 2.7.6.1
   Adenosine 5-triphosphate + D-Ribose 5-phosphate + 0.0322428 prot_G00128 => Adenosine 5-monophosphate + H+, proton + 5-Phosphoribosyl 1-pyrophosphate  (chloroplast)
   Genes: ATTsu_0_1G38990
   Rhea 15609, 15610; KEGG R01049; MetaNetX MNXR189826

3. R5P diphosphokinase, EC 2.7.6.1
   Adenosine 5-triphosphate + D-Ribose 5-phosphate + 0.0325179 prot_G00565 => Adenosine 5-monophosphate + H+, proton + 5-Phosphoribosyl 1-pyrophosphate  (chloroplast)
   Genes: ATTsu_0_2G34520
   Rhea 15609, 15610; KEGG R01049; MetaNetX MNXR189826

4. R5P diphosphokinase, EC 2.7.6.1
   Adenosine 5-triphosphate + D-Ribose 5-phosphate + 0.0317078 prot_G00433 => Adenosine 5-monophosphate + H+, proton + 5-Phosphoribosyl 1-pyrophosphate  (chloroplast)
   Genes: ATTsu_0_2G43710
   Rhea 15609, 15610; KEGG R01049; MetaNetX MNXR189826

Genes: ATTsu_0_1G19590, ATTsu_0_1G38990, ATTsu_0_2G34520, ATTsu_0_2G43710

Subsystem: PRPP synthesis